palmitate biosynthesis I (type I fatty acid synthase) in an organism or community that the file does not name
Subsystem of Leptolyngbya_sp.O-77 (paromita98/RECONSTRUCTION-OF-GENOME-SCALE-METABOLIC-MODEL), a genome-scale metabolic model of an organism or community that the file does not name. It holds 40 reactions and 11 genes.

reaction | equation | compartment | EC | gene rule | PMID
rxn05322_c0: Butyryl-[acyl-carrier protein]:malonyl-CoA C-acyltransferase(decarboxylating, oxoacyl- and enoyl-reducing) | H+ + NADH + But-2-enoyl-[acyl-carrier protein] => NAD + Butyryl-ACP | cytosol | 1.3.1.9 | NZ_AP017367_1_1185287_1186063 or NZ_AP017367_1_648663_650432 | -
rxn05346_c0: butyryl-[acyl-carrier protein]:malonyl-[acyl-carrier-protein] C-acyltransferase (decarboxylating) | H+ + Butyryl-ACP + Malonyl-acyl-carrierprotein- => CO2 + 3-Oxohexanoyl-[acp] + ACP | cytosol | 2.3.1.179, 2.3.1.41 | NZ_AP017367_1_3902520_3903743 or NZ_AP017367_1_648663_650432 or NZ_AP017367_1_808403_807441 | -
rxn05337_c0: (3R)-3-Hydroxyhexanoyl-[acyl-carrier-protein]:NADP+ oxidoreductase | NADP + D-3-Hydroxyhexanoyl-[acp] <=> H+ + NADPH + 3-Oxohexanoyl-[acp] | cytosol | 1.1.1.100 | NZ_AP017367_1_3282122_3281394 or NZ_AP017367_1_648663_650432 | -
rxn05349_c0: acetyl-CoA:[acyl-carrier-protein] S-acetyltransferase | Acetyl-CoA + ACP <=> CoA + Acetyl-ACP | cytosol | 2.3.1.180 | NZ_AP017367_1_4531520_4538059 or NZ_AP017367_1_648663_650432 or NZ_AP017367_1_808403_807441 | -
rxn05347_c0: Acyl-[acyl-carrier-protein]:malonyl-[acyl-carrier-protein] C-acyltransferase (decarboxylating) | H+ + Malonyl-acyl-carrierprotein- + Acetyl-ACP => CO2 + Acetoacetyl-ACP + ACP | cytosol | 2.3.1.179, 2.3.1.41 | NZ_AP017367_1_3902520_3903743 or NZ_AP017367_1_648663_650432 or NZ_AP017367_1_808403_807441 | -
rxn05339_c0: (3R)-3-Hydroxybutanoyl-[acyl-carrier protein]:NADP+ oxidoreductase | NADP + (R)-3-Hydroxybutanoyl-[acyl-carrier protein] <=> H+ + NADPH + Acetoacetyl-ACP | cytosol | 1.1.1.100 | NZ_AP017367_1_3282122_3281394 or NZ_AP017367_1_648663_650432 | -
rxn05465_c0: Malonyl-CoA:[acyl-carrier-protein] S-malonyltransferase | Malonyl-CoA + ACP => CoA + Malonyl-acyl-carrierprotein- | cytosol | 2.3.1.39 | NZ_AP017367_1_648663_650432 or NZ_AP017367_1_807364_806489 | -
rxn05343_c0: Octanoyl-[acyl-carrier protein]:malonyl-[acyl-carrier-protein] C-acyltransferase (decarboxylating) | H+ + Octanoyl-ACP + Malonyl-acyl-carrierprotein- => CO2 + 3-oxodecanoyl-acp + ACP | cytosol | 2.3.1.179, 2.3.1.41 | NZ_AP017367_1_3902520_3903743 or NZ_AP017367_1_648663_650432 or NZ_AP017367_1_808403_807441 | -
rxn05338_c0: (3R)-3-Hydroxydecanoyl-[acyl-carrier-protein]:NADP+ oxidoreductase | H+ + NADPH + 3-oxodecanoyl-acp => NADP + (R)-3-Hydroxydecanoyl-[acyl-carrier protein] | cytosol | 1.1.1.100 | NZ_AP017367_1_3282122_3281394 or NZ_AP017367_1_648663_650432 | -
rxn05333_c0: (3R)-3-Hydroxybutanoyl-[acyl-carrier-protein] hydro-lyase | (R)-3-Hydroxydecanoyl-[acyl-carrier protein] <=> H2O + (2E)-Decenoyl-[acp] | cytosol | 2.3.1.86 | NZ_AP017367_1_259765_259325 or NZ_AP017367_1_648663_650432 | -
rxn05327_c0: Decanoyl-[acyl-carrier protein]:malonyl-CoA C-acyltransferase(decarboxylating, oxoacyl- and enoyl-reducing) | H+ + NADH + (2E)-Decenoyl-[acp] => NAD + Decanoyl-ACP | cytosol | 1.3.1.9 | NZ_AP017367_1_1185287_1186063 or NZ_AP017367_1_648663_650432 | -
rxn05348_c0: Decanoyl-[acyl-carrier protein]:malonyl-[acyl-carrier-protein] C-acyltransferase (decarboxylating) | H+ + Decanoyl-ACP + Malonyl-acyl-carrierprotein- => CO2 + 3-oxododecanoyl-acp + ACP | cytosol | 2.3.1.179, 2.3.1.41 | NZ_AP017367_1_3902520_3903743 or NZ_AP017367_1_648663_650432 or NZ_AP017367_1_808403_807441 | -
rxn05340_c0: (3R)-3-Hydroxydodecanoyl-[acyl-carrier-protein]:NADP+ oxidoreductase | NADP + D-3-Hydroxydodecanoyl-[acp] <=> H+ + NADPH + 3-oxododecanoyl-acp | cytosol | 1.1.1.100 | NZ_AP017367_1_3282122_3281394 or NZ_AP017367_1_648663_650432 | -
rxn08433_c0: fatty-acyl-ACP hydrolase | H2O + Decanoyl-ACP => H+ + ACP + Decanoate | cytosol | 3.1.2.14 | - | -
rxn05356_c0: Decanoyl-[acyl-carrier protein]:malonyl-CoA C-acyltransferase(decarboxylating, oxoacyl- and enoyl-reducing and thioester-hydrolysing) | H+ + NADPH + (2E)-Decenoyl-[acp] => NADP + Decanoyl-ACP | cytosol | 1.3.1.39, 1.3.1.10 | NZ_AP017367_1_1185278_1186039 or NZ_AP017367_1_648663_650432 | -
rxn05344_c0: Tetradecanoyl-[acyl-carrier protein]:malonyl-[acyl-carrier-protein] C-acyltransferase (decarboxylating) | H+ + Myristoyl-ACP + Malonyl-acyl-carrierprotein- => CO2 + 3-oxohexadecanoyl-acp + ACP | cytosol | 2.3.1.179, 2.3.1.41 | NZ_AP017367_1_3902520_3903743 or NZ_AP017367_1_648663_650432 or NZ_AP017367_1_808403_807441 | -
rxn05336_c0: (3R)-3-Hydroxypalmitoyl-[acyl-carrier-protein]:NADP+ oxidoreductase | NADP + R-3-hydroxypalmitoyl-acyl-carrierprotein- <=> H+ + NADPH + 3-oxohexadecanoyl-acp | cytosol | 1.1.1.100 | NZ_AP017367_1_3282122_3281394 or NZ_AP017367_1_648663_650432 | -
rxn05345_c0: dodecanoyl-[acyl-carrier-protein]:malonyl-[acyl-carrier-protein] C-acyltransferase (decarboxylating) | H+ + Dodecanoyl-ACP + Malonyl-acyl-carrierprotein- => CO2 + 3-oxotetradecanoyl-acp + ACP | cytosol | 2.3.1.179, 2.3.1.41 | NZ_AP017367_1_3902520_3903743 or NZ_AP017367_1_648663_650432 or NZ_AP017367_1_808403_807441 | -
rxn05342_c0: (3R)-3-Hydroxytetradecanoyl-[acyl-carrier-protein]:NADP+ oxidoreductase | NADP + HMA <=> H+ + NADPH + 3-oxotetradecanoyl-acp | cytosol | 1.1.1.100 | NZ_AP017367_1_3282122_3281394 or NZ_AP017367_1_648663_650432 | -
rxn05350_c0: hexanoyl-[acyl-carrier protein]:malonyl-[acyl-carrier-protein] C-acyltransferase (decarboxylating) | H+ + Hexanoyl-ACP + Malonyl-acyl-carrierprotein- => CO2 + 3-oxooctanoyl-acp + ACP | cytosol | 2.3.1.179, 2.3.1.41 | NZ_AP017367_1_3902520_3903743 or NZ_AP017367_1_648663_650432 or NZ_AP017367_1_808403_807441 | -
rxn05341_c0: (3R)-3-Hydroxyoctanoyl-[acyl-carrier-protein]:NADP+ oxidoreductase | NADP + (R)-3-Hydroxyoctanoyl-[acyl-carrier protein] <=> H+ + NADPH + 3-oxooctanoyl-acp | cytosol | 1.1.1.100 | NZ_AP017367_1_3282122_3281394 or NZ_AP017367_1_648663_650432 | -
rxn05324_c0: Dodecanoyl-[acyl-carrier protein]:malonyl-CoA C-acyltransferase(decarboxylating, oxoacyl- and enoyl-reducing) | H+ + NADH + (2E)-Dodecenoyl-[acp] => NAD + Dodecanoyl-ACP | cytosol | 1.3.1.9 | NZ_AP017367_1_1185287_1186063 or NZ_AP017367_1_648663_650432 | -
rxn06556_c0: Dodecanoyl-[acyl-carrier-protein] hydrolase | H2O + Dodecanoyl-ACP => H+ + ACP + ddca | cytosol | 3.1.2.21 | NZ_AP017367_1_1132494_1134830 or NZ_AP017367_1_3479093_3476793 | -
rxn05330_c0: (3R)-3-Hydroxybutanoyl-[acyl-carrier-protein] hydro-lyase | D-3-Hydroxyhexanoyl-[acp] <=> H2O + (2E)-Hexenoyl-[acp] | cytosol | 2.3.1.86 | NZ_AP017367_1_259765_259325 or NZ_AP017367_1_648663_650432 | -
rxn05326_c0: Hexanoyl-[acyl-carrier protein]:malonyl-CoA C-acyltransferase(decarboxylating, oxoacyl- and enoyl-reducing) | H+ + NADH + (2E)-Hexenoyl-[acp] => NAD + Hexanoyl-ACP | cytosol | 1.3.1.9 | NZ_AP017367_1_1185287_1186063 or NZ_AP017367_1_648663_650432 | -
rxn05357_c0: Hexanoyl-[acyl-carrier protein]:oxoacyl- and enoyl-reducing and thioester-hydrolysing) | H+ + NADPH + (2E)-Hexenoyl-[acp] => NADP + Hexanoyl-ACP | cytosol | 1.3.1.10, 1.3.1.104, 1.3.1.39 | NZ_AP017367_1_1185278_1186039 or NZ_AP017367_1_648663_650432 | -
rxn05332_c0: (3R)-3-Hydroxypalmitoyl-[acyl-carrier-protein] hydro-lyase | R-3-hydroxypalmitoyl-acyl-carrierprotein- <=> H2O + (2E)-Hexadecenoyl-[acp] | cytosol | 2.3.1.86 | NZ_AP017367_1_259765_259325 or NZ_AP017367_1_648663_650432 | -
rxn05328_c0: Hexadecanoyl-[acyl-carrier protein]:malonyl-CoA C-acyltransferase(decarboxylating, oxoacyl- and enoyl-reducing) | H+ + NADH + (2E)-Hexadecenoyl-[acp] => NAD + hexadecanoyl-acp | cytosol | 1.3.1.9 | NZ_AP017367_1_1185287_1186063 or NZ_AP017367_1_648663_650432 | -
rxn05354_c0: Hexadecanoyl-[acyl-carrier protein:malonyl-CoA C-acyltransferase(decarboxylating, oxoacyl- and enoyl-reducing and thioester-hydrolysing) | H+ + NADPH + (2E)-Hexadecenoyl-[acp] => NADP + hexadecanoyl-acp | cytosol | 1.3.1.39, 1.3.1.10 | NZ_AP017367_1_1185278_1186039 or NZ_AP017367_1_648663_650432 | -
rxn05334_c0: (3R)-3-Hydroxybutanoyl-[acyl-carrier-protein] hydro-lyase | (R)-3-Hydroxyoctanoyl-[acyl-carrier protein] => H2O + (2E)-Octenoyl-[acp] | cytosol | 2.3.1.86 | NZ_AP017367_1_259765_259325 or NZ_AP017367_1_648663_650432 | -
rxn05325_c0: Octanoyl-[acyl-carrier protein]:malonyl-CoA C-acyltransferase(decarboxylating, oxoacyl- and enoyl-reducing) | H+ + NADH + (2E)-Octenoyl-[acp] => NAD + Octanoyl-ACP | cytosol | 1.3.1.9 | NZ_AP017367_1_1185287_1186063 or NZ_AP017367_1_648663_650432 | -
rxn08438_c0: fatty-acyl-ACP hydrolase | H2O + Octanoyl-ACP => H+ + ACP + octanoate | cytosol | 3.1.2.14 | - | -
rxn05352_c0: Octanoyl-[acyl-carrier protein]:malonyl-CoA C-acyltransferase(decarboxylating, oxoacyl- and enoyl-reducing and thioester-hydrolysing) | H+ + NADPH + (2E)-Octenoyl-[acp] => NADP + Octanoyl-ACP | cytosol | 1.3.1.10, 1.3.1.104, 1.3.1.39 | NZ_AP017367_1_1185278_1186039 or NZ_AP017367_1_648663_650432 | -
rxn05335_c0: (3R)-3-Hydroxypalmitoyl-[acyl-carrier-protein] hydro-lyase | HMA <=> H2O + (2E)-Tetradecenoyl-[acp] | cytosol | 2.3.1.86 | NZ_AP017367_1_259765_259325 or NZ_AP017367_1_648663_650432 | -
rxn05323_c0: Tetradecanoyl-[acyl-carrier protein]:malonyl-CoA C-acyltransferase(decarboxylating, oxoacyl- and enoyl-reducing) | H+ + NADH + (2E)-Tetradecenoyl-[acp] => NAD + Myristoyl-ACP | cytosol | 1.3.1.9 | NZ_AP017367_1_1185287_1186063 or NZ_AP017367_1_648663_650432 | -
rxn08434_c0: fatty-acyl-ACP hydrolase | H2O + Myristoyl-ACP => H+ + ACP + Myristic acid | cytosol | 3.1.2.14 | - | -
rxn05351_c0: Tetradecanoyl-[acyl-carrier protein]:malonyl-CoA C-acyltransferase(decarboxylating, oxoacyl- and enoyl-reducing and thioester-hydrolysing) | H+ + NADPH + (2E)-Tetradecenoyl-[acp] => NADP + Myristoyl-ACP | cytosol | 1.3.1.39, 1.3.1.10 | NZ_AP017367_1_1185278_1186039 or NZ_AP017367_1_648663_650432 | -
rxn05355_c0: Dodecanoyl-[acyl-carrier protein]: malonyl-CoA C-acyltransferase(decarboxylating, oxoacyl- and enoyl-reducing and thioester-hydrolysing) | H+ + NADPH + (2E)-Dodecenoyl-[acp] => NADP + Dodecanoyl-ACP | cytosol | 1.3.1.10, 1.3.1.104, 1.3.1.39 | NZ_AP017367_1_1185278_1186039 or NZ_AP017367_1_648663_650432 | -
rxn09456_c0: fatty-acyl-ACP hydrolase | H2O + Octadecanoyl-ACP => H+ + ACP + ocdca | cytosol | 3.1.2.14 | - | -
rxn34724_c0: RXN-9548 | H2O + Stearoyl-[acyl-carrier protein] => H+ + ACP + ocdca | cytosol | 3.1.2.14 | - | -